TRANSPORT, MITOCHONDRIAL in an organism or community that the file does not name (part 1 of 2)
Subsystem of AUG15_reduced_model_CF_ZeLa_P2_Bio145 (LewisLabUCSD/iCHO3K), a genome-scale metabolic model of an organism or community that the file does not name. It holds 282 reactions and 62 genes.

- proton [cytosol] + 3-methyl-2-oxobutanoate [cytosol] <=> proton [mitochondrion] + 3-methyl-2-oxobutanoate [mitochondrion]. 3-methyl-2-oxobutanoate mitochondrial transport via proton symport, no gene assigned.
- proton [cytosol] + (s)-3-methyl-2-oxopentanoate [cytosol] <=> proton [mitochondrion] + (s)-3-methyl-2-oxopentanoate [mitochondrion]. 3-Methyl-2-oxopentanoate mitochondrial transport via proton symport, no gene assigned.
- proton [cytosol] + 4-methyl-2-oxopentanoate [cytosol] <=> proton [mitochondrion] + 4-methyl-2-oxopentanoate [mitochondrion]. 4-methyl-2-oxopentanoate mitochondrial transport via proton symport, no gene assigned.
- proton [cytosol] + 5,8,11,14,17-eicosapentenoic acid [mitochondrion] => proton [mitochondrion] + 5,8,11,14,17-eicosapentenoic acid [cytosol]. Transport of 5, 8, 11, 14, 17-Eicosapentenoic Acid, Mitochondrial, encoded by Ucp1.
- proton [cytosol] + acetoacetate [cytosol] <=> proton [mitochondrion] + acetoacetate [mitochondrion]. Acetoacetate mitochondrial transport via H+ symport, encoded by Slc16a1.
- acetaldehyde [mitochondrion] <=> acetaldehyde [cytosol]. acetaldehyde mitochondrial diffusion, no gene assigned.
- proton [cytosol] + Acetone [cytosol] <=> proton [mitochondrion] + Acetone [mitochondrion]. acetone mitochondrial transport via proton symport, encoded by Slc16a1.
- o acetylcarnitine c9h17no4 [cytosol] => o acetylcarnitine c9h17no4 [mitochondrion]. O-acetylcarnintine transport into mitochondria via diffusion, encoded by Slc25a20.
- o acetylcarnitine c9h17no4 [cytosol] + l-carnitine [mitochondrion] <=> o acetylcarnitine c9h17no4 [mitochondrion] + l-carnitine [cytosol]. Mitochondrial Carrier (Mc) Tcdb:2.A.29.8.3, encoded by Slc25a20.
- l-carnitine [cytosol] + Lauroylcarnitine [mitochondrion] <=> l-carnitine [mitochondrion] + Lauroylcarnitine [cytosol]. HMR 2603, encoded by Slc25a20.
- l-carnitine [mitochondrion] => l-carnitine [cytosol]. L-carnitine transport out of mitochondria via diffusion, encoded by Slc25a20.
- l-carnitine [cytosol] + tridecanoylcarnitine [mitochondrion] <=> l-carnitine [mitochondrion] + tridecanoylcarnitine [cytosol]. HMR_2606, encoded by Slc25a20.
- coenzyme a + Lauroylcarnitine <=> l-carnitine + dodecanoyl-coa (n-c12:0coa) in the mitochondrion. Carnitine O-Acetyltransferase, encoded by Crat or Cpt2.
- coenzyme a + tridecanoylcarnitine <=> l-carnitine + tridecanoyl coenzyme a in the mitochondrion. Carnitine O-Acetyltransferase, encoded by Crat or Cpt2.
- l-carnitine [cytosol] + tetradecanoylcarnitine [mitochondrion] <=> l-carnitine [mitochondrion] + tetradecanoylcarnitine [cytosol]. HMR 2609, encoded by Slc25a20.
- 2 proton + l-carnitine + 9e-tetradecenoyl coenzyme a <=> coenzyme a + tetradecanoylcarnitine in the mitochondrion. Carnitine O-Acetyltransferase, encoded by Crat or Cpt2.
- l-carnitine [cytosol] + tetradecenoylcarnitine(7) [mitochondrion] <=> l-carnitine [mitochondrion] + tetradecenoylcarnitine(7) [cytosol]. HMR_2616, encoded by Slc25a20.
- l-carnitine + cis-7-tetradecenoyl-CoA <=> coenzyme a + tetradecenoylcarnitine(7) in the mitochondrion. Carnitine O-Acetyltransferase, encoded by Crat or Cpt2.
- l-carnitine [cytosol] + tetradecenoylcarnitine(9) [mitochondrion] <=> l-carnitine [mitochondrion] + tetradecenoylcarnitine(9) [cytosol]. HMR 2621, encoded by Slc25a20.
- l-carnitine + (5Z)-tetradecenoyl-CoA(4-) <=> coenzyme a + tetradecenoylcarnitine(9) in the mitochondrion. Carnitine O-Acetyltransferase, encoded by Crat or Cpt2.
- l-carnitine [cytosol] + pendtadenoyl carnitine [mitochondrion] <=> l-carnitine [mitochondrion] + pendtadenoyl carnitine [cytosol]. HMR 2624, encoded by Slc25a20.
- l-carnitine [cytosol] + trans-hexadec-2-enoyl carnitine [mitochondrion] <=> l-carnitine [mitochondrion] + trans-hexadec-2-enoyl carnitine [cytosol]. HMR 2634, encoded by Slc25a20.
- l-carnitine + 7z-hexadecenoyl coenzyme a <=> coenzyme a + trans-hexadec-2-enoyl carnitine in the mitochondrion. Carnitine O-Acetyltransferase, encoded by Crat or Cpt2.
- l-carnitine [cytosol] + heptadecanoyl carnitine [mitochondrion] <=> l-carnitine [mitochondrion] + heptadecanoyl carnitine [cytosol]. HMR 2644, encoded by Slc25a20.
- l-carnitine [cytosol] + stearoylcarnitine [mitochondrion] <=> l-carnitine [mitochondrion] + stearoylcarnitine [cytosol]. HMR_2655, encoded by Slc25a20.
- l-carnitine + 13z-octadecenoyl coenzyme a <=> coenzyme a + octadecenoyl carnitine in the mitochondrion. Carnitine O-Acetyltransferase, encoded by Crat or Cpt2.
- l-carnitine [mitochondrion] + octadecenoyl carnitine [cytosol] <=> l-carnitine [cytosol] + octadecenoyl carnitine [mitochondrion]. Mitochondrial Carrier (Mc) Tcdb:2.A.29.8.3, encoded by Slc25a20.
- l-carnitine [cytosol] + Vaccenyl carnitine [mitochondrion] <=> l-carnitine [mitochondrion] + Vaccenyl carnitine [cytosol]. HMR 2661, encoded by Slc25a20.
- coenzyme a + Vaccenyl carnitine <=> l-carnitine + cis-vaccenoyl CoA in the mitochondrion. Carnitine O-Acetyltransferase, encoded by Crat or Cpt2.
- l-carnitine [mitochondrion] + elaidic carnitine [cytosol] <=> l-carnitine [cytosol] + elaidic carnitine [mitochondrion]. HMR 2667, encoded by Slc25a20.
- l-carnitine [cytosol] + octadecenoylcarnitine(11) [mitochondrion] <=> l-carnitine [mitochondrion] + octadecenoylcarnitine(11) [cytosol]. HMR 2670, encoded by Slc25a20.
- l-carnitine + 9e-octadecenoic acid <=> coenzyme a + elaidic carnitine in the mitochondrion. Carnitine O-Acetyltransferase, encoded by Crat or Cpt2.
- l-carnitine + (7Z)-octadecenoyl-CoA <=> coenzyme a + octadecenoylcarnitine(11) in the mitochondrion. Carnitine O-Acetyltransferase, encoded by Crat or Cpt2.
- l-carnitine [mitochondrion] + linoelaidyl carnitine [cytosol] <=> l-carnitine [cytosol] + linoelaidyl carnitine [mitochondrion]. HMR 2673, encoded by Slc25a20.
- l-carnitine [cytosol] + nonadecanoylcarnitine [mitochondrion] <=> l-carnitine [mitochondrion] + nonadecanoylcarnitine [cytosol]. HMR 2676, encoded by Slc25a20.
- coenzyme a + nonadecanoylcarnitine <=> l-carnitine + nonadecanoyl coenzyme a in the mitochondrion. Carnitine O-Acetyltransferase, encoded by Crat or Cpt2.
- l-carnitine [cytosol] + arachidyl carnitine [mitochondrion] <=> l-carnitine [mitochondrion] + arachidyl carnitine [cytosol]. HMR 2679, encoded by Slc25a20.
- l-carnitine [cytosol] + eicosenoylcarnitine(7) [mitochondrion] <=> l-carnitine [mitochondrion] + eicosenoylcarnitine(7) [cytosol]. HMR 2682, encoded by Slc25a20.
- l-carnitine + 13z-eicosenoyl coenzyme a <=> coenzyme a + eicosenoylcarnitine(7) in the mitochondrion. Carnitine O-Acetyltransferase, encoded by Crat or Cpt2.
- l-carnitine [cytosol] + eicosenoylcarnitine(9) [mitochondrion] <=> l-carnitine [mitochondrion] + eicosenoylcarnitine(9) [cytosol]. HMR 2685, encoded by Slc25a20.
- l-carnitine + 11z-eicosenoyl coenzyme a <=> coenzyme a + eicosenoylcarnitine(9) in the mitochondrion. Carnitine O-Acetyltransferase, encoded by Crat or Cpt2.
- l-carnitine [cytosol] + eicosenoylcarnitine(11) [mitochondrion] <=> l-carnitine [mitochondrion] + eicosenoylcarnitine(11) [cytosol]. HMR 2688, encoded by Slc25a20.
- l-carnitine + 9z-eicosenoyl coenzyme a <=> coenzyme a + eicosenoylcarnitine(11) in the mitochondrion. Carnitine O-Acetyltransferase, encoded by Crat or Cpt2.
- l-carnitine [mitochondrion] + 8z,11z-eicosadienoylcarnitine [cytosol] <=> l-carnitine [cytosol] + 8z,11z-eicosadienoylcarnitine [mitochondrion]. HMR 2691, encoded by Slc25a20.
- l-carnitine + 8z,11z-eicosadienoyl coenzyme a <=> coenzyme a + 8z,11z-eicosadienoylcarnitine in the mitochondrion. Carnitine O-Acetyltransferase, encoded by Crat or Cpt2.
- l-carnitine [mitochondrion] + 5z,8z,11z-eicosatrienoylcarnitine [cytosol] <=> l-carnitine [cytosol] + 5z,8z,11z-eicosatrienoylcarnitine [mitochondrion]. HMR 2695, encoded by Slc25a20.
- l-carnitine + 5z,8z,11z-eicosatrienoyl coenzyme a <=> coenzyme a + 5z,8z,11z-eicosatrienoylcarnitine in the mitochondrion. Carnitine O-Acetyltransferase, encoded by Crat or Cpt2.
- l-carnitine [cytosol] + heneicosanoylcarnitine [mitochondrion] <=> l-carnitine [mitochondrion] + heneicosanoylcarnitine [cytosol]. HMR 2700, encoded by Slc25a20.
- coenzyme a + heneicosanoylcarnitine <=> l-carnitine + heneicosanoyl coenzyme a in the mitochondrion. Carnitine O-Acetyltransferase, encoded by Crat or Cpt2.
- l-carnitine [cytosol] + docosanoylcarnitine [mitochondrion] <=> l-carnitine [mitochondrion] + docosanoylcarnitine [cytosol]. HMR 2703, encoded by Slc25a20.
- coenzyme a + docosanoylcarnitine <=> l-carnitine + docosanoyl coenzyme a in the mitochondrion. Carnitine O-Acetyltransferase, encoded by Crat or Cpt2.
- l-carnitine [cytosol] + docosenoylcarnitine [mitochondrion] <=> l-carnitine [mitochondrion] + docosenoylcarnitine [cytosol]. HMR 2706, encoded by Slc25a20.
- l-carnitine + Docosenoyl-CoA <=> coenzyme a + docosenoylcarnitine in the mitochondrion. Carnitine O-Acetyltransferase, encoded by Crat or Cpt2.
- l-carnitine [cytosol] + docosenoylcarnitine(11) [mitochondrion] <=> l-carnitine [mitochondrion] + docosenoylcarnitine(11) [cytosol]. HMR 2709, encoded by Slc25a20.
- l-carnitine + 11z-docosenoyl coenzyme a <=> coenzyme a + docosenoylcarnitine(11) in the mitochondrion. Carnitine O-Acetyltransferase, encoded by Crat or Cpt2.
- l-carnitine [cytosol] + octadecatrienoylcarnitine [mitochondrion] <=> l-carnitine [mitochondrion] + octadecatrienoylcarnitine [cytosol]. HMR 2712, encoded by Slc25a20.
- coenzyme a + octadecatrienoylcarnitine <=> l-carnitine + (9Z,12Z,15Z-Octadecatrienoyl) coenzyme A in the mitochondrion. Carnitine O-Acetyltransferase, encoded by Crat or Cpt2.
- l-carnitine [mitochondrion] + stearidonyl carnitine [cytosol] <=> l-carnitine [cytosol] + stearidonyl carnitine [mitochondrion]. HMR 2715, encoded by Slc25a20.
- l-carnitine [mitochondrion] + eicosatetranoyl carnitine [cytosol] <=> l-carnitine [cytosol] + eicosatetranoyl carnitine [mitochondrion]. HMR 2718, encoded by Slc25a20.
- l-carnitine [mitochondrion] + O-timnodonyl-L-carnitine [cytosol] <=> l-carnitine [cytosol] + O-timnodonyl-L-carnitine [mitochondrion]. HMR 2722, encoded by Slc25a20.
- l-carnitine [mitochondrion] + clupanodonyl carnitine [cytosol] <=> l-carnitine [cytosol] + clupanodonyl carnitine [mitochondrion]. HMR 2727, encoded by Slc25a20.
- l-carnitine [cytosol] + cervonyl carnitine [mitochondrion] <=> l-carnitine [mitochondrion] + cervonyl carnitine [cytosol]. HMR 2731, encoded by Slc25a20.
- l-carnitine [mitochondrion] + 11z,14z,17z-eicosatrienoylcarnitine [cytosol] <=> l-carnitine [cytosol] + 11z,14z,17z-eicosatrienoylcarnitine [mitochondrion]. HMR 2734, encoded by Slc25a20.
- l-carnitine + 11z,14z,17z-eicosatrienoyl coenzyme a <=> coenzyme a + 11z,14z,17z-eicosatrienoylcarnitine in the mitochondrion. Carnitine O-Acetyltransferase, encoded by Crat or Cpt2.
- l-carnitine [mitochondrion] + 13z,16z,19z-docosatrienoylcarnitine [cytosol] <=> l-carnitine [cytosol] + 13z,16z,19z-docosatrienoylcarnitine [mitochondrion]. HMR 2737, encoded by Slc25a20.
- l-carnitine + 13z,16z,19z-docosatrienoyl coenzyme a <=> coenzyme a + 13z,16z,19z-docosatrienoylcarnitine in the mitochondrion. Carnitine O-Acetyltransferase, encoded by Crat or Cpt2.
- l-carnitine [mitochondrion] + 10z,13z,16z,19z-docosatetraenoylcarnitine [cytosol] <=> l-carnitine [cytosol] + 10z,13z,16z,19z-docosatetraenoylcarnitine [mitochondrion]. HMR 2740, encoded by Slc25a20.
- l-carnitine + 10z,13z,16z,19z-docosatetraenoyl coenzyme a <=> coenzyme a + 10z,13z,16z,19z-docosatetraenoylcarnitine in the mitochondrion. Carnitine O-Acetyltransferase, encoded by Crat or Cpt2.
- l-carnitine [cytosol] + linoleyl carnitine [mitochondrion] <=> l-carnitine [mitochondrion] + linoleyl carnitine [cytosol]. HMR_2744, encoded by Slc25a20.
- l-carnitine [cytosol] + gamma-linolenyl carnitine [mitochondrion] <=> l-carnitine [mitochondrion] + gamma-linolenyl carnitine [cytosol]. HMR_2748, encoded by Slc25a20.
- l-carnitine [cytosol] + O-dihomo-gamma-linolenyl-L-carnitine [mitochondrion] <=> l-carnitine [mitochondrion] + O-dihomo-gamma-linolenyl-L-carnitine [cytosol]. HMR 2753, encoded by Slc25a20.
- l-carnitine [cytosol] + c20:4 carnitine [mitochondrion] <=> l-carnitine [mitochondrion] + c20:4 carnitine [cytosol]. HMR 2757, encoded by Slc25a20.
- l-carnitine [cytosol] + Docosa-4,7,10,13,16-pentaenoyl carnitine [mitochondrion] <=> l-carnitine [mitochondrion] + Docosa-4,7,10,13,16-pentaenoyl carnitine [cytosol]. HMR 2760, encoded by Slc25a20.
- l-carnitine [mitochondrion] + 10z,13z,16z-docosatrienoylcarnitine [cytosol] <=> l-carnitine [cytosol] + 10z,13z,16z-docosatrienoylcarnitine [mitochondrion]. HMR 2775, encoded by Slc25a20.
- l-carnitine + 10z,13z,16z-docosatrienoyl coenzyme a <=> coenzyme a + 10z,13z,16z-docosatrienoylcarnitine in the mitochondrion. Carnitine O-Acetyltransferase, encoded by Crat or Cpt2.
- l-carnitine [cytosol] + c20:4 carnitine [peroxisome] => l-carnitine [peroxisome] + c20:4 carnitine [cytosol]. carnitine/acyl carnitine translocase, peroxisome, no gene assigned.
- l-carnitine [mitochondrion] + octanoyl carnitine [cytosol] <=> l-carnitine [cytosol] + octanoyl carnitine [mitochondrion]. Mitochondrial Carrier (Mc) Tcdb:2.A.29.8.3, encoded by Slc25a20.
- l-carnitine [mitochondrion] + L-Palmitoylcarnitine [cytosol] <=> l-carnitine [cytosol] + L-Palmitoylcarnitine [mitochondrion]. Mitochondrial Carrier (Mc) Tcdb:2.A.29.8.3, encoded by Slc25a20.
- l-carnitine [mitochondrion] + propionyl-carnitine [cytosol] <=> l-carnitine [cytosol] + propionyl-carnitine [mitochondrion]. Mitochondrial Carrier (Mc) Tcdb:2.A.29.8.3, encoded by Slc25a20.
- butyryl carnitine [cytosol] + l-carnitine [mitochondrion] <=> l-carnitine [cytosol] + butyryl carnitine [mitochondrion]. Mitochondrial Carrier (Mc) Tcdb:2.A.29.8.3, encoded by Slc25a20.
- proton [cytosol] + acetate [cytosol] <=> proton [mitochondrion] + acetate [mitochondrion]. acetate mitochondrial transport via proton symport, encoded by Slc16a1.
- adenosine [cytosol] <=> adenosine [mitochondrion]. adenosine facilated transport in mitochondria, encoded by LOC100754792.
- s-adenosyl-l-homocysteine [mitochondrion] <=> s-adenosyl-l-homocysteine [cytosol]. diffusion of S-Adenosyl-L-homocysteine, no gene assigned.
- s-adenosyl-l-methionine [cytosol] + s-adenosyl-l-homocysteine [mitochondrion] <=> s-adenosyl-l-homocysteine [cytosol] + s-adenosyl-l-methionine [mitochondrion]. S-Adenosyl-L-methionine reversible transport, mitochondrial, encoded by Slc25a26.
- s-adenosyl-l-methionine [cytosol] <=> s-adenosyl-l-methionine [mitochondrion]. diffusion of S-Adenosyl-L-methionine, encoded by Slc25a26.
- l-asparagine [cytosol] => l-asparagine [mitochondrion]. L-asparagine transport, mitochondrial, no gene assigned.
- adp c10h12n5o10p2 [cytosol] + atp c10h12n5o13p3 [mitochondrion] => atp c10h12n5o13p3 [cytosol] + adp c10h12n5o10p2 [mitochondrion]. ADP/ATP transporter, mitochondrial (EC 2.7.4.6), encoded by Slc25a31 or Slc25a5 or Slc25a4 or Slc25a42 or LOC100761654.
- proton [cytosol] + butyrate (n-c4:0) [cytosol] <=> proton [mitochondrion] + butyrate (n-c4:0) [mitochondrion]. Butyrate mitochondrial transport via proton symport, reversible, encoded by Slc16a1.
- proton [mitochondrion] + choline c5h14no [cytosol] <=> proton [cytosol] + choline c5h14no [mitochondrion]. choline transport via diffusion (cytosol to mitochondria), encoded by Slc44a1.
- chsterol c [lysosome] <=> chsterol c [mitochondrion]. cholesterol intracellular transport, encoded by Stard3.
- chsterol c [endoplasmic reticulum] <=> chsterol c [mitochondrion]. cholesterol intracellular transport, encoded by Stard3.
- chsterol c [cytosol] <=> chsterol c [mitochondrion]. cholesterol intracellular transport, encoded by Stard3.
- ctp c9h12n3o14p3 [cytosol] <=> ctp c9h12n3o14p3 [mitochondrion]. CTP diffusion in mitochondrion, encoded by Slc25a36.
- cytidine [cytosol] <=> cytidine [mitochondrion]. cytidine facilated transport in mitochondria, encoded by LOC100754792.
- Diacylglycerol [cytosol] => Diacylglycerol [mitochondrion]. diacylglycerol mitochondrion transport, encoded by LOC100765800 or LOC100766093.
- deoxycytidine [cytosol] <=> deoxycytidine [mitochondrion]. deoxycytidine facilated transport in mitochondria, encoded by LOC100754792.
- all trans decaprenyl diphosphate [cytosol] <=> all trans decaprenyl diphosphate [mitochondrion]. lipid, flip-flop intracellular transport, no gene assigned.
- deoxyguanosine [cytosol] <=> deoxyguanosine [mitochondrion]. deoyguanosine transport in mitochondria, no gene assigned.
- proton [cytosol] + (r)-lactate [cytosol] <=> proton [mitochondrion] + (r)-lactate [mitochondrion]. D-lactate transport, mitochondrial, encoded by Slc16a1.
- adp c10h12n5o10p2 [mitochondrion] + datp c10h12n5o12p3 [cytosol] => adp c10h12n5o10p2 [cytosol] + datp c10h12n5o12p3 [mitochondrion]. dATP transport via ADP antiport, encoded by Slc25a19.
- atp c10h12n5o13p3 [mitochondrion] + datp c10h12n5o12p3 [cytosol] => atp c10h12n5o13p3 [cytosol] + datp c10h12n5o12p3 [mitochondrion]. dATP transport via ATP antiport, encoded by Slc25a19.
- adp c10h12n5o10p2 [mitochondrion] + dutp c9h11n2o14p3 [cytosol] => adp c10h12n5o10p2 [cytosol] + dutp c9h11n2o14p3 [mitochondrion]. dUTP transport via ADP antiport, encoded by Slc25a19.
- atp c10h12n5o13p3 [mitochondrion] + dutp c9h11n2o14p3 [cytosol] => atp c10h12n5o13p3 [cytosol] + dutp c9h11n2o14p3 [mitochondrion]. dUTP transport via ATP antiport, encoded by Slc25a19.
- atp c10h12n5o13p3 [mitochondrion] + dttp c10h13n2o14p3 [cytosol] => atp c10h12n5o13p3 [cytosol] + dttp c10h13n2o14p3 [mitochondrion]. dTTP transport via ATP antiport, encoded by Slc25a19.
- adp c10h12n5o10p2 [mitochondrion] + dttp c10h13n2o14p3 [cytosol] => adp c10h12n5o10p2 [cytosol] + dttp c10h13n2o14p3 [mitochondrion]. dTTP transport via ADP antiport, encoded by Slc25a19.
- adp c10h12n5o10p2 [mitochondrion] + dctp c9h12n3o13p3 [cytosol] => adp c10h12n5o10p2 [cytosol] + dctp c9h12n3o13p3 [mitochondrion]. dCTP transport via ADP antiport, encoded by Slc25a19.
- atp c10h12n5o13p3 [mitochondrion] + dctp c9h12n3o13p3 [cytosol] => atp c10h12n5o13p3 [cytosol] + dctp c9h12n3o13p3 [mitochondrion]. dCTP transport via ATP antiport, encoded by Slc25a19.
- atp c10h12n5o13p3 [mitochondrion] + dgtp c10h12n5o13p3 [cytosol] => atp c10h12n5o13p3 [cytosol] + dgtp c10h12n5o13p3 [mitochondrion]. dGTP transport via ATP antiport, encoded by Slc25a19.
- adp c10h12n5o10p2 [mitochondrion] + dgtp c10h12n5o13p3 [cytosol] => adp c10h12n5o10p2 [cytosol] + dgtp c10h12n5o13p3 [mitochondrion]. dGTP transport via ADP antiport, encoded by Slc25a19.
- proton [cytosol] + iron (fe2+) [cytosol] => proton [mitochondrion] + iron (fe2+) [mitochondrion]. iron (II) transport, encoded by Slc25a37 or Slc25a28.
- formate [mitochondrion] <=> formate [cytosol]. formate mitochondrial transport, no gene assigned.
- fumarate [cytosol] + sulfite [mitochondrion] <=> sulfite [cytosol] + fumarate [mitochondrion]. Fumarate:sulfite antiport, mitochondrial, encoded by Slc25a10.
- fumarate [cytosol] + sulfate [mitochondrion] <=> sulfate [cytosol] + fumarate [mitochondrion]. Fumarate:sulfate antiport, mitochondrial, encoded by Slc25a10.
- fumarate [cytosol] + phosphate [mitochondrion] <=> phosphate [cytosol] + fumarate [mitochondrion]. fumarate transport, mitochondrial, encoded by Slc25a10.
- fumarate [cytosol] + thiosulfate [mitochondrion] <=> fumarate [mitochondrion] + thiosulfate [cytosol]. Fumarate:thiosulfate antiport, mitochondrial, encoded by Slc25a10.
- fumarate [cytosol] + succinate [mitochondrion] <=> succinate [cytosol] + fumarate [mitochondrion]. Dicarboxylate/tricarboxylate carrier (fum:succ), mitochondrial, encoded by Slc25a10.
- fumarate [cytosol] + (s)-malate(2-) [mitochondrion] <=> (s)-malate(2-) [cytosol] + fumarate [mitochondrion]. Dicarboxylate/tricarboxylate carrier (fum:mal-L), mitochondrial, encoded by Slc25a10.
- 2-oxoglutarate [mitochondrion] + (s)-malate(2-) [cytosol] <=> 2-oxoglutarate [cytosol] + (s)-malate(2-) [mitochondrion]. alpha-ketoglutarate/malate transporter, encoded by Slc25a11 or Slc25a10.
- 2-oxoglutarate [cytosol] + cis-aconitate [mitochondrion] <=> 2-oxoglutarate [mitochondrion] + cis-aconitate [cytosol]. Mitochondrial Carrier (MC) TCDB:2.A.29.7.2, encoded by Slc25a1.
- cis-aconitate [cytosol] + citrate [mitochondrion] <=> citrate [cytosol] + cis-aconitate [mitochondrion]. Mitochondrial Carrier (MC) TCDB:2.A.29.7.2, encoded by Slc25a1.
- cis-aconitate [cytosol] + isocitrate [mitochondrion] <=> cis-aconitate [mitochondrion] + isocitrate [cytosol]. Mitochondrial Carrier (MC) TCDB:2.A.29.7.2, encoded by Slc25a1.
- cis-aconitate [mitochondrion] + (s)-malate(2-) [cytosol] <=> cis-aconitate [cytosol] + (s)-malate(2-) [mitochondrion]. Mitochondrial Carrier (MC) TCDB:2.A.29.7.2, encoded by Slc25a1.
- cis-aconitate [mitochondrion] + oxalate [cytosol] <=> cis-aconitate [cytosol] + oxalate [mitochondrion]. Mitochondrial Carrier (MC) TCDB:2.A.29.7.2, encoded by Slc25a1.
- cis-aconitate [mitochondrion] + phosphoenolpyruvate [cytosol] <=> cis-aconitate [cytosol] + phosphoenolpyruvate [mitochondrion]. Mitochondrial Carrier (MC) TCDB:2.A.29.7.2, encoded by Slc25a1.
- succinate [cytosol] + cis-aconitate [mitochondrion] <=> succinate [mitochondrion] + cis-aconitate [cytosol]. Mitochondrial Carrier (MC) TCDB:2.A.29.7.2, encoded by Slc25a1.
- succinate [cytosol] + phosphate [mitochondrion] <=> phosphate [cytosol] + succinate [mitochondrion]. succinate transport, mitochondrial, encoded by Slc25a10.
- 2-oxoglutarate [cytosol] + succinate [mitochondrion] <=> 2-oxoglutarate [mitochondrion] + succinate [cytosol]. Dicarboxylate/tricarboxylate carrier (akg:succ), mitochondrial, encoded by Slc25a10.
- 2-oxoglutarate [cytosol] + citrate [mitochondrion] <=> 2-oxoglutarate [mitochondrion] + citrate [cytosol]. Mitochondrial Carrier (MC) TCDB:2.A.29.7.2, encoded by Slc25a1.
- 2-oxoglutarate [cytosol] + cis-aconitate(3-); (1z)-prop-1-ene-1,2,3-tricarboxylat [mitochondrion] <=> 2-oxoglutarate [mitochondrion] + cis-aconitate(3-); (1z)-prop-1-ene-1,2,3-tricarboxylat [cytosol]. Mitochondrial Carrier (MC) TCDB:2.A.29.7.2, encoded by Slc25a1.
- citrate [mitochondrion] + cis-aconitate(3-); (1z)-prop-1-ene-1,2,3-tricarboxylat [cytosol] <=> citrate [cytosol] + cis-aconitate(3-); (1z)-prop-1-ene-1,2,3-tricarboxylat [mitochondrion]. Mitochondrial Carrier (MC) TCDB:2.A.29.7.2, encoded by Slc25a1.
- succinate [cytosol] + cis-aconitate(3-); (1z)-prop-1-ene-1,2,3-tricarboxylat [mitochondrion] <=> succinate [mitochondrion] + cis-aconitate(3-); (1z)-prop-1-ene-1,2,3-tricarboxylat [cytosol]. Mitochondrial Carrier (MC) TCDB:2.A.29.7.2, encoded by Slc25a1.
- (s)-malate(2-) [cytosol] + cis-aconitate(3-); (1z)-prop-1-ene-1,2,3-tricarboxylat [mitochondrion] <=> (s)-malate(2-) [mitochondrion] + cis-aconitate(3-); (1z)-prop-1-ene-1,2,3-tricarboxylat [cytosol]. Mitochondrial Carrier (MC) TCDB:2.A.29.7.2, encoded by Slc25a1.
- oxalate [cytosol] + cis-aconitate(3-); (1z)-prop-1-ene-1,2,3-tricarboxylat [mitochondrion] <=> oxalate [mitochondrion] + cis-aconitate(3-); (1z)-prop-1-ene-1,2,3-tricarboxylat [cytosol]. Mitochondrial Carrier (MC) TCDB:2.A.29.7.2, encoded by Slc25a1.
- proton [cytosol] + 2-oxoglutarate [mitochondrion] + cis-aconitate(3-); (1z)-prop-1-ene-1,2,3-tricarboxylat [cytosol] => proton [mitochondrion] + 2-oxoglutarate [cytosol] + cis-aconitate(3-); (1z)-prop-1-ene-1,2,3-tricarboxylat [mitochondrion]. Mitochondrial Carrier (MC) TCDB:2.A.29.7.2, encoded by Slc25a1.
- phosphoenolpyruvate [cytosol] + cis-aconitate(3-); (1z)-prop-1-ene-1,2,3-tricarboxylat [mitochondrion] <=> phosphoenolpyruvate [mitochondrion] + cis-aconitate(3-); (1z)-prop-1-ene-1,2,3-tricarboxylat [cytosol]. Mitochondrial Carrier (MC) TCDB:2.A.29.7.2, encoded by Slc25a1.
- proton [cytosol] + succinate [mitochondrion] + cis-aconitate(3-); (1z)-prop-1-ene-1,2,3-tricarboxylat [cytosol] => proton [mitochondrion] + succinate [cytosol] + cis-aconitate(3-); (1z)-prop-1-ene-1,2,3-tricarboxylat [mitochondrion]. Mitochondrial Carrier (MC) TCDB:2.A.29.7.2, encoded by Slc25a1.
- succinate [cytosol] + sulfate [mitochondrion] <=> succinate [mitochondrion] + sulfate [cytosol]. Mitochondrial Carrier (MC) TCDB:2.A.29.2.2, encoded by Slc25a10.
- sulfate [mitochondrion] + (s)-malate(2-) [cytosol] <=> sulfate [cytosol] + (s)-malate(2-) [mitochondrion]. Malate:sulfate antiport, mitochondrial, encoded by Slc25a10.
- citrate [cytosol] + (s)-malate(2-) [mitochondrion] <=> citrate [mitochondrion] + (s)-malate(2-) [cytosol]. citrate transport, mitochondrial, encoded by Slc25a1.